Path2Models BMID000000140828: Reactions with no subsystem (part 1 of 5)
Organism: Erwinia amylovora (strain CFBP1430)
787 reactions and 481 genes.

1. Cystathionine L-homocysteine-lyase (deaminating), EC 4.4.1.8
   H2O + cystathionine <=> homocysteine zwitterion + NH4(+) + pyruvate  (intracellular)
   Genes: EAMY_0468 or EAMY_2079

2. MNXR2930_i, EC 2.1.1.10
   H(+) + 2 L-methionine zwitterion <=> S-methyl-L-methionine zwitterion + homocysteine zwitterion  (intracellular)
   Genes: MetaCyc_GCM3_1115_MONOMER

3. MNXR24226_i
   H(+) + NH4(+) <=> NH4(+)  (intracellular)

4. MNXR63351_i
   2 H(+) + H2O + dioxygen + 4-Imidazolone-5-propanoate <=> NH4(+) + formate + 4-oxoglutaramate  (intracellular)

5. MNXR22864_i
   H2O + formyl-isoglutamine <=> formate + L-isoglutamine  (intracellular)

6. glycinamide ribonucleotide transformylase, EC 2.1.2.-
   H(+) + N(2)-formyl-N(1)-(5-phospho-D-ribosyl)glycinamide(2-) + ADP + phosphate <=> ATP + formate + N(1)-(5-phospho-D-ribosyl)glycinamide(1-)  (intracellular)
   Genes: MetaCyc_GCM3_2102_MONOMER

7. R09094
   H(+) + formate <=> CO(2) + H2  (intracellular)
   Genes: MetaCyc_GCM3_2424_MONOMER

8. pyruvate:NAD+ 2-oxidoreductase (CoA-acetylating), EC 1.2.1.-, 1.2.1.51, 1.2.4.1, 1.8.1.4, 2.3.1.12
   CoA + pyruvate + NAD(+) <=> NADH(2-) + CO(2) + acetyl-CoA(4-)  (intracellular)
   Genes: EAMY_2835 or EAMY_2836 or EAMY_2837 or MetaCyc_GCM3_2899_MONOMER

9. Acetyl-CoA:carbon-dioxide ligase (ADP-forming), EC 6.4.1.2
   acetyl-CoA(4-) + Carboxybiotin-carboxyl-carrier protein <=> malonyl-CoA(5-) + Holo-[carboxylase]  (intracellular)
   Genes: EAMY_0276 or EAMY_0277 or EAMY_2408 or EAMY_2743

10. biotin-carboxyl-carrier-protein:carbon-dioxide ligase (ADP-forming), EC 6.3.4.14
   ATP + bicarbonate + Holo-[carboxylase] <=> Carboxybiotin-carboxyl-carrier protein + ADP + phosphate  (intracellular)
   Genes: EAMY_0276 or EAMY_0277 or EAMY_2408 or EAMY_2743

11. MNXR61853_i, EC 2.3.1.169
   CoA + a [methyl-Co(III) corrinoid Fe-S protein] + carbon monoxide <=> acetyl-CoA(4-) + a [Co(I) corrinoid Fe-S protein]  (intracellular)
   Genes: MetaCyc_GCM3_3341_MONOMER

12. MNXR20546_i, EC 2.1.1.258
   5-methyltetrahydrofolate(2-) + a [Co(I) corrinoid Fe-S protein] <=> (6S)-5,6,7,8-tetrahydrofolate + a [methyl-Co(III) corrinoid Fe-S protein]  (intracellular)

13. MNXR20390_i, EC 2.1.2.10
   a [glycine-cleavage complex H protein] N6-aminomethyldihydrolipoyl-L-lysine + (6S)-5,6,7,8-tetrahydrofolate <=> a [glycine-cleavage complex H protein] N6-dihydrolipoyl-L-lysine + NH4(+) + (6R)-5,10-methylenetetrahydrofolate  (intracellular)

14. MNXR23378_i, EC 1.8.1.4
   H(+) + NADH(2-) + a [glycine-cleavage complex H protein] N6-lipoyl-L-lysine <=> a [glycine-cleavage complex H protein] N6-dihydrolipoyl-L-lysine + NAD(+)  (intracellular)
   Genes: MetaCyc_GCM3_2898_MONOMER

15. 2-Propyn-1-al:NAD+ oxidoreductase, EC 1.2.1.3
   H2O + prop-2-ynal + NAD(+) <=> 2 H(+) + NADH(2-) + propynoate  (intracellular)
   Genes: EAMY_2114

16. 2-Oxoglutarate dehydrogenase complex, EC 1.2.1.52, 1.2.4.2, 1.8.1.4, 2.3.1.61
   CoA + 2-oxoglutarate + NAD(+) <=> NADH(2-) + CO(2) + succinyl-CoA(5-)  (intracellular)
   Genes: EAMY_1168 or EAMY_1169 or EAMY_2835

17. 2-oxoglutarate:[dihydrolipoyllysine-residue succinyltransferase]-lipoyllysine 2-oxidoreductase (decarboxylating, acceptor-succinylating), EC 1.2.4.2
   2 H(+) + 2-oxoglutarate + Enzyme N6-(lipoyl)lysine <=> CO(2) + [Dihydrolipoyllysine-residue succinyltransferase] S-succinyldihydrolipoyllysine  (intracellular)
   Genes: EAMY_1168 or EAMY_1169 or EAMY_2835

18. RXN-13158.c, EC 1.1.1.85
   NAD(+) + (2R,3S)-3-isopropylmalate(2-) <=> NADH(2-) + CO(2) + 4-methyl-2-oxopentanoate  (intracellular)
   Genes: EAMY_2907 or MetaCyc_GCM3_2970_MONOMER

19. MNXR63289_i
   H(+) + 2-acetyllactate + an oxidized electron acceptor <=> CO(2) + butane-2,3-dione + AH2  (intracellular)

20. succinate:acceptor oxidoreductase, EC 1.3.99.1
   AH2 + fumarate(2-) <=> succinate(2-) + an oxidized electron acceptor  (intracellular)
   Genes: EAMY_1164 or EAMY_1165 or EAMY_1166 or EAMY_1167 or EAMY_1562

21. AMP,sulfite:acceptor oxidoreductase (adenosine-5'-phosphosulfate-forming), EC 1.8.99.2
   2 H(+) + AMP + HSO(3)(-) + an oxidized electron acceptor <=> AH2 + adenosine 5'-phosphosulfate  (intracellular)
   Genes: MetaCyc_GCM3_780_MONOMER

22. D-Gluconate:acceptor 2-oxidoreductase, EC 1.1.99.3
   AH2 + 2-dehydro-D-gluconate <=> D-gluconate + an oxidized electron acceptor  (intracellular)
   Genes: MetaCyc_GCM3_3332_MONOMER

23. MNXR62003_i, EC 1.1.99.13
   AH2 + 3'-ketolactose <=> an oxidized electron acceptor + alpha-lactose  (intracellular)
   Genes: MetaCyc_GCM3_2006_MONOMER

24. MNXR57578_i, EC 4.1.99.19
   2 H(+) + 2-iminoacetate + 5'-deoxyadenosine + L-methionine zwitterion + 4-methylphenol + an oxidized electron acceptor <=> S-adenosyl-L-methionine + AH2 + L-tyrosine zwitterion  (intracellular)

25. D-amino-acid:(acceptor) oxidoreductase (deaminating), EC 1.4.99.1
   H2O + a D-amino acid + an oxidized electron acceptor <=> H(+) + NH4(+) + AH2 + a 2-oxocarboxylate  (intracellular)
   Genes: MetaCyc_GCM3_2042_MONOMER

26. formate:acceptor oxidoreductase, EC 1.1.99.33
   H(+) + formate + an oxidized electron acceptor <=> CO(2) + AH2  (intracellular)
   Genes: MetaCyc_GCM3_3718_MONOMER

27. NADH:acceptor oxidoreductase, EC 1.6.99.3, 1.6.99.5
   H(+) + NADH(2-) + an oxidized electron acceptor <=> AH2 + NAD(+)  (intracellular)
   Genes: MetaCyc_GCM3_1545_MONOMER or MetaCyc_GCM3_2414_MONOMER or MetaCyc_GCM3_2415_MONOMER or MetaCyc_GCM3_2416_MONOMER or MetaCyc_GCM3_2417_MONOMER or MetaCyc_GCM3_2418_MONOMER or MetaCyc_GCM3_2419_MONOMER or MetaCyc_GCM3_2420_MONOMER or MetaCyc_GCM3_2421_MONOMER or MetaCyc_GCM3_2422_MONOMER or MetaCyc_GCM3_2423_MONOMER or MetaCyc_GCM3_2426_MONOMER or MetaCyc_GCM3_2427_MONOMER or MetaCyc_GCM3_2675_MONOMER

28. MNXR62000_i
   pyruvate + AH2 <=> (S)-lactate + an oxidized electron acceptor  (intracellular)
   Genes: MetaCyc_GCM3_2644_MONOMER

29. MNXR62680_i, EC 1.3.99.-
   AH2 + (2E)-3-[(3aS,4S,5R,7aS)-5-hydroxy-7a-methyl-1-oxo-octahydro-1H-inden-4-yl]prop-2-enoyl-CoA <=> 5-hydroxy-3-[(3aS,4S,5R,7aS)-7a-methyl-1,5-dioxo-octahydro-1H-inden-4-yl]propanoyl-CoA + an oxidized electron acceptor  (intracellular)

30. MNXR22342_i, EC 1.1.1.145
   H(+) + NADPH + 3-[(3aS,4S,7aS)-7a-methyl-1,5-dioxo-octahydro-1H-inden-4-yl]propanoyl-CoA <=> 5-hydroxy-3-[(3aS,4S,5R,7aS)-7a-methyl-1,5-dioxo-octahydro-1H-inden-4-yl]propanoyl-CoA + NADP(+)  (intracellular)

31. primary_alcohol:NADP+ oxidoreductase, EC 1.1.1.2, 1.1.1.71
   H(+) + aldehyde + NADPH <=> NADP(+) + a primary alcohol  (intracellular)
   Genes: MetaCyc_GCM3_3364_MONOMER or MetaCyc_GCM3_307_MONOMER or MetaCyc_GCM3_1096_MONOMER or MetaCyc_GCM3_1993_MONOMER or MetaCyc_GCM3_2250_MONOMER or MetaCyc_GCM3_2347_MONOMER or MetaCyc_GCM3_3700_MONOMER

32. MNXR57437_i, EC 1.11.2.3
   A + alkyl hydroperoxide <=> 2 a primary alcohol  (intracellular)
   Genes: MetaCyc_GCM3_989_MONOMER or MetaCyc_GCM3_2179_MONOMER

33. phosphate-monoester phosphohydrolase, EC 3.1.3.1, 3.1.3.2
   a primary alcohol + phosphate <=> phosphate monoester (0) + H2O  (intracellular)
   Genes: MetaCyc_GCM3_2171_MONOMER or MetaCyc_GCM3_793_MONOMER

34. MNXR61450_i, EC 1.11.1.15
   [protein]-disulfide + H2O + a primary alcohol <=> alkyl hydroperoxide + 2 peptidyl-cysteine  (intracellular)
   Genes: MetaCyc_GCM3_1112_MONOMER

35. MNXR63926_i, EC 1.11.1.15
   thioredoxin + alkyl hydroperoxide <=> thioredoxin disulfide + H2O + a primary alcohol  (intracellular)
   Genes: MetaCyc_GCM3_1112_MONOMER or MetaCyc_GCM3_1921_MONOMER

36. MNXR37387_i, EC 1.1.2.8
   a primary alcohol + 2 an oxidized cytochrome c550 <=> aldehyde + 2 a reduced cytochrome c550  (intracellular)
   Genes: MetaCyc_GCM3_307_MONOMER or MetaCyc_GCM3_1096_MONOMER or MetaCyc_GCM3_1993_MONOMER or MetaCyc_GCM3_2250_MONOMER or MetaCyc_GCM3_2347_MONOMER or MetaCyc_GCM3_3700_MONOMER

37. aldehyde:NADP+ oxidoreductase, EC 1.2.1.4, 1.2.1.5
   H2O + aldehyde + NADP(+) <=> 2 H(+) + NADPH + fatty acid anion  (intracellular)
   Genes: MetaCyc_GCM3_3784_MONOMER or MetaCyc_GCM3_2164_MONOMER

38. Acyl-CoA hydrolase, EC 3.1.2.18, 3.1.2.19, 3.1.2.20
   H2O + acyl-CoA <=> H(+) + CoA + fatty acid anion  (intracellular)
   Genes: MetaCyc_GCM3_1039_MONOMER or MetaCyc_GCM3_1088_MONOMER

39. Monocarboxylic acid amide amidohydrolase, EC 3.5.1.4
   H2O + monocarboxylic acid amide <=> H(+) + NH4(+) + fatty acid anion  (intracellular)
   Genes: MetaCyc_GCM3_896_MONOMER

40. Carboxylic-ester hydrolase, EC 3.1.1.1
   H(+) + fatty acid anion + a primary alcohol <=> carboxylic ester + H2O  (intracellular)
   Genes: MetaCyc_GCM3_1862_MONOMER or MetaCyc_GCM3_3521_MONOMER

41. MNXR63220_i, EC 1.2.1.3
   H2O + fatty aldehyde + NAD(+) <=> H(+) + NADH(2-) + fatty acid anion  (intracellular)
   Genes: MetaCyc_GCM3_1457_MONOMER

42. L-Histidinol:NAD+ oxidoreductase, EC 1.1.1.23
   3 H(+) + 2 NADH(2-) + L-histidine zwitterion <=> L-histidinol(1+) + H2O + 2 NAD(+)  (intracellular)
   Genes: EAMY_2221 or MetaCyc_GCM3_2274_MONOMER

43. acetyl-CoA:acetoin O-acetyltransferase, EC 2.3.1.190
   H(+) + NADH(2-) + acetyl-CoA(4-) + acetaldehyde <=> CoA + acetoin + NAD(+)  (intracellular)

44. MNXR20704_i, EC 1.2.1.3
   H2O + octanal + NAD(+) <=> 2 H(+) + NADH(2-) + octanoate  (intracellular)
   Genes: MetaCyc_GCM3_3784_MONOMER or MetaCyc_GCM3_2164_MONOMER

45. MNXR22348_i
   NADH(2-) + H2O <=> (6S)-6beta-hydroxy-1,4,5,6-tetrahydronicotinamide adenine dinucleotide  (intracellular)

46. MNXR22349_i
   NADH(2-) + H2O <=> (6R)-6beta-hydroxy-1,4,5,6-tetrahydronicotinamide adenine dinucleotide  (intracellular)

47. MNXR37188_i, EC 1.1.1.57
   H(+) + NADH(2-) + keto-D-fructuronate <=> D-mannonate + NAD(+)  (intracellular)
   Genes: MetaCyc_GCM3_3695_MONOMER

48. MNXR5767_i, EC 1.1.1.-, 1.1.1.41
   H(+) + NADH(2-) + oxalatosuccinate(3-) <=> D-threo-isocitrate(3-) + NAD(+)  (intracellular)
   Genes: MetaCyc_GCM3_1591_MONOMER

49. MNXR444_i, EC 4.2.1.3
   H2O + cis-aconitate(3-) <=> D-threo-isocitrate(3-)  (intracellular)
   Genes: MetaCyc_GCM3_1956_MONOMER

50. RXN-14047
   citrate <=> D-threo-isocitrate(3-)  (intracellular)
   Genes: MetaCyc_GCM3_1956_MONOMER or MetaCyc_GCM3_2872_MONOMER

51. MNXR5632_i, EC 1.1.1.-, 1.1.1.42
   H(+) + oxalatosuccinate(3-) + NADPH <=> D-threo-isocitrate(3-) + NADP(+)  (intracellular)
   Genes: MetaCyc_GCM3_1591_MONOMER

52. MNXR3069_i, EC 1.1.1.42
   D-threo-isocitrate(3-) + NADP(+) <=> CO(2) + 2-oxoglutarate + NADPH  (intracellular)
   Genes: MetaCyc_GCM3_1591_MONOMER

53. MNXR61606_i, EC 2.6.1.57
   2-oxoglutarate + aromatic amino acid <=> L-glutamate + an aromatic oxo-acid  (intracellular)
   Genes: MetaCyc_GCM3_3369_MONOMER

54. L-glutamate:ferredoxin oxidoreductase (deaminating), EC 1.4.7.1
   3 H(+) + NH4(+) + 2 reduced ferredoxin + 2-oxoglutarate <=> 2 oxidized ferredoxin + H2O + L-glutamate  (intracellular)
   Genes: MetaCyc_GCM3_334_MONOMER

55. MNXR57132_i, EC 1.2.7.4
   H(+) + CO(2) + reduced ferredoxin <=> oxidized ferredoxin + H2O + carbon monoxide  (intracellular)

56. MNXR57577_i, EC 4.1.99.17
   3 H(+) + 5'-deoxyadenosine + formate + L-methionine zwitterion + 4-amino-2-methyl-5-phosphonatomethylpyrimidine(2-) + carbon monoxide <=> S-adenosyl-L-methionine + 5-amino-1-(5-phosphonato-D-ribosyl)imidazol-3-ium  (intracellular)
   Genes: MetaCyc_GCM3_272_MONOMER

57. S-Adenosyl-L-methionine:unsaturated-phospholipid methyltransferase (cyclizing), EC 2.1.1.79
   H(+) + S-adenosyl-L-homocysteine + a phospholipid cyclopropane fatty acid <=> a phospholipid olefinic fatty acid + S-adenosyl-L-methionine  (intracellular)
   Genes: MetaCyc_GCM3_1295_MONOMER or MetaCyc_GCM3_1737_MONOMER

58. MNXR1632_i, EC 2.1.1.64
   H(+) + S-adenosyl-L-homocysteine + ubiquinol-8 <=> S-adenosyl-L-methionine + 3-demethylubiquinol-8  (intracellular)
   Genes: MetaCyc_GCM3_1407_MONOMER or MetaCyc_GCM3_2400_MONOMER

59. MNXR62055_i, EC 1.14.-.-
   H2O + 3-demethylubiquinol-8 + an oxidized electron acceptor <=> 5-methoxy-2-methyl-3-octaprenylhydroquinone + AH2 + dioxygen  (intracellular)
   Genes: MetaCyc_GCM3_1181_MONOMER

60. MNXR36762_i, EC 2.1.1.201
   H(+) + 5-methoxy-2-methyl-3-octaprenylhydroquinone + S-adenosyl-L-homocysteine <=> S-adenosyl-L-methionine + 6-methoxy-2-octaprenylhydroquinone  (intracellular)
   Genes: MetaCyc_GCM3_224_MONOMER

61. MNXR36761_i, EC 1.14.13.-
   H2O + NADP(+) + 6-methoxy-2-octaprenylhydroquinone <=> H(+) + 2-methoxy-6-(all-trans-octaprenyl)phenol + dioxygen + NADPH  (intracellular)
   Genes: MetaCyc_GCM3_667_MONOMER

62. MNXR22215_i
   2 Fe(2+) + 2 dioxygen <=> 2 Fe(3+) + 2 superoxide  (intracellular)

63. MNXR62621_i
   H(+) + Fe(2+) + hydrogen peroxide <=> Fe(3+) + H2O + hydroxyl  (intracellular)

64. MNXR62371_i
   H(+) + 8-oxo-GTP <=> GTP + hydroxyl  (intracellular)

65. MNXR62372_i
   H(+) + 8-oxo-dGTP <=> dGTP(3-) + hydroxyl  (intracellular)

66. MNXR24366_i
   H2O + dGTP(3-) + an oxidized flavodoxin <=> a reduced flavodoxin + GTP  (intracellular)

67. MNXR24365_i
   H2O + dATP + an oxidized flavodoxin <=> ATP + a reduced flavodoxin  (intracellular)

68. RXN-13837
   7-oxoheptanoyl-[acyl-carrier-protein]: + an oxidized flavodoxin + H2O <=> a pimelyl-[acp] + a reduced flavodoxin + H(+)  (intracellular)

69. MNXR37414_i, EC 2.3.1.47
   H(+) + a pimelyl-[acp] + L-alanine zwitterion <=> 8-amino-7-oxononanoic acid zwitterion + CO(2) + holo-[acyl-carrier protein]  (intracellular)
   Genes: MetaCyc_GCM3_1260_MONOMER

70. acyl-ACP:sn-glycerol-3-phosphate 1-O-acyltransferase, EC 2.3.1.15
   sn-glycerol 3-phosphate(2-) + acyl-[acyl-carrier protein] <=> 1-acyl-sn-glycerol 3-phosphate + holo-[acyl-carrier protein]  (intracellular)
   Genes: MetaCyc_GCM3_3395_MONOMER

71. acyl-ACP:1-acyl-sn-glycerol-3-phosphate 2-O-acyltransferase, EC 2.3.1.51
   a 1,2-diacylglycerol-3-phosphate + holo-[acyl-carrier protein] <=> 1-acyl-sn-glycerol 3-phosphate + acyl-[acyl-carrier protein]  (intracellular)
   Genes: MetaCyc_GCM3_489_MONOMER

72. MNXR63931_i, EC 2.3.1.51
   a 1,2-diacylglycerol-3-phosphate + holo-[acyl-carrier protein] <=> 1-acyl-sn-glycerol 3-phosphate + a 2,3,4-saturated fatty acyl-[acp]  (intracellular)

73. MNXR20330_i, EC 1.3.1.9
   H(+) + NADH(2-) + a trans-2-enoyl-[acyl-carrier protein] <=> a 2,3,4-saturated fatty acyl-[acp] + NAD(+)  (intracellular)

74. MNXR20331_i, EC 1.3.1.10
   H(+) + a trans-2-enoyl-[acyl-carrier protein] + NADPH <=> NADP(+) + a 2,3,4-saturated fatty acyl-[acp]  (intracellular)

75. MNXR36837_i, EC 2.3.1.41
   CO(2) + a 3-oxoacyl-[acp] + holo-[acyl-carrier protein] <=> a 2,3,4-saturated fatty acyl-[acp] + a malonyl-[acp]  (intracellular)
   Genes: MetaCyc_GCM3_1526_MONOMER or MetaCyc_GCM3_1530_MONOMER or MetaCyc_GCM3_2477_MONOMER

76. MNXR37885_i, EC 2.3.1.41
   CO(2) + a 3-oxo-palmitoyl-[acp] + holo-[acyl-carrier protein] <=> a myristoyl-[acp] + a malonyl-[acp]  (intracellular)

77. MNXR37201_i, EC 2.3.1.-
   holo-[acyl-carrier protein] + Kdo2-lipid A(6-) <=> (KDO)2-(lauroyl)-lipid IVA + a myristoyl-[acp]  (intracellular)
   Genes: MetaCyc_GCM3_2107_MONOMER

78. MNXR37202_i, EC 2.3.1.-
   (KDO)2-(palmitoleoyl-myristoyl)-lipid A + holo-[acyl-carrier protein] <=> a myristoyl-[acp] + (KDO)2-(palmitoleoyl)-lipid IVA  (intracellular)
   Genes: MetaCyc_GCM3_2107_MONOMER

79. MNXR37884_i, EC 2.3.1.41
   CO(2) + a 3-oxo-myristoyl-[acp] + holo-[acyl-carrier protein] <=> a dodecanoyl-[acp] + a malonyl-[acp]  (intracellular)

80. MNXR37883_i, EC 2.3.1.41
   CO(2) + a 3-oxo-dodecanoyl-[acp] + holo-[acyl-carrier protein] <=> a decanoyl-[acp] + a malonyl-[acp]  (intracellular)

81. MNXR37882_i, EC 2.3.1.41
   CO(2) + a 3-oxo-decanoyl-[acp] + holo-[acyl-carrier protein] <=> an octanoyl-[acp] + a malonyl-[acp]  (intracellular)

82. MNXR63989_i, EC 2.3.1.181
   an octanoyl-[acp] + lipoylprotein <=> a [lipoyl-carrier protein] N6-octanoyl-L-lysine + holo-[acyl-carrier protein]  (intracellular)
   Genes: MetaCyc_GCM3_1157_MONOMER

83. MNXR63990_i, EC 2.8.1.8
   2 5'-deoxyadenosine + 2 L-methionine zwitterion + a [lipoyl-carrier protein] N6-lipoyl-L-lysine <=> 2 S-adenosyl-L-methionine + a [lipoyl-carrier protein] N6-octanoyl-L-lysine + 2 hydrogen sulfide  (intracellular)

84. MNXR24845_i, EC 2.1.1.33
   S-adenosyl-L-homocysteine + N7-methylguanine46 in tRNA <=> guanine46 in tRNA + S-adenosyl-L-methionine  (intracellular)
   Genes: MetaCyc_GCM3_615_MONOMER

85. MNXR23690_i, EC 2.1.1.163
   H(+) + menaquinone-7 + S-adenosyl-L-homocysteine <=> demethylmenaquinone-7 + S-adenosyl-L-methionine  (intracellular)
   Genes: MetaCyc_GCM3_2124_MONOMER

86. MNXR23710_i, EC 2.1.1.163
   H(+) + S-adenosyl-L-homocysteine + menaquinol-6 <=> S-adenosyl-L-methionine + demethylmenaquinol-6  (intracellular)
   Genes: MetaCyc_GCM3_2124_MONOMER

87. MNXR710_i, EC 2.1.1.163
   H(+) + S-adenosyl-L-homocysteine + menaquinol-8 <=> S-adenosyl-L-methionine + 2-demethylmenaquinol-8  (intracellular)
   Genes: MetaCyc_GCM3_224_MONOMER or MetaCyc_GCM3_2124_MONOMER

88. MNXR49040_i, EC 2.8.1.6
   H(+) + biotin + 2 5'-deoxyadenosine + 2 L-methionine zwitterion + an unsulfurated sulfur acceptor <=> dethiobiotin(1-) + 2 S-adenosyl-L-methionine + S-sulfanyl-[acceptor]  (intracellular)
   Genes: MetaCyc_GCM3_1259_MONOMER

89. MNXR49860_i, EC 2.8.1.-
   H(+) + S-adenosyl-L-homocysteine + 5'-deoxyadenosine + L-methionine zwitterion + an unsulfurated sulfur acceptor + 2-methylthio-N-6-isopentyl adenosine-37 tRNA <=> 2 S-adenosyl-L-methionine + N-6-isopentyl adenosine-37 tRNA + S-sulfanyl-[acceptor]  (intracellular)
   Genes: MetaCyc_GCM3_1214_MONOMER

90. MNXR49618_i
   an L-cysteine desulfurase + S-sulfanyl-[acceptor] <=> an [L-cysteine desulfurase]-S-sulfanyl-L-cysteine + a sulfur acceptor  (intracellular)
   Genes: MetaCyc_GCM3_2655_MONOMER

91. MNXR24160_i, EC 2.8.1.7
   L-cysteine zwitterion + an L-cysteine desulfurase <=> L-alanine zwitterion + an [L-cysteine desulfurase]-S-sulfanyl-L-cysteine  (intracellular)
   Genes: MetaCyc_GCM3_1729_MONOMER or MetaCyc_GCM3_2655_MONOMER

92. MNXR22265_i
   AMP + an L-cysteine desulfurase + a thiocarboxy-adenylated-[ThiS-Protein] <=> an [L-cysteine desulfurase]-S-sulfanyl-L-cysteine + a carboxy-adenylated-[ThiS sulfur-carrier protein]  (intracellular)

93. MNXR24016_i
   a ThiI sulfur-carrier protein + AMP + a thiocarboxy-adenylated-[ThiS-Protein] <=> a [ThiI sulfur-carrier protein]-S-sulfanylcysteine + a carboxy-adenylated-[ThiS sulfur-carrier protein]  (intracellular)

94. MNXR49832_i, EC 2.8.1.7
   L-cysteine zwitterion + a [ThiI sulfur-carrier protein]-L-cysteine <=> a [ThiI sulfur-carrier protein]-S-sulfanylcysteine + L-alanine zwitterion  (intracellular)
   Genes: MetaCyc_GCM3_2655_MONOMER

95. MNXR62633_i, EC 2.8.1.7
   H(+) + L-cysteine zwitterion + a sulfur acceptor <=> L-alanine zwitterion + S-sulfanyl-[acceptor]  (intracellular)
   Genes: MetaCyc_GCM3_2655_MONOMER

96. MNXR24150_i, EC 4.4.1.-
   H2O + 3-sulfino-L-alanine <=> L-alanine zwitterion + HSO(3)(-)  (intracellular)
   Genes: MetaCyc_GCM3_750_MONOMER

97. O3-acetyl-L-serine:thiosulfate 2-amino-2-carboxyethyltransferase (reducing, L-cysteine-forming), EC 2.5.1.47, 2.5.1.49, 4.2.99.8
   H(+) + thioredoxin + trioxidosulfanidosulfate(1-) + O-acetyl-L-serine zwitterion <=> thioredoxin disulfide + acetate + L-cysteine zwitterion + HSO(3)(-)  (intracellular)
   Genes: EAMY_2484 or EAMY_2490

98. citrate oxaloacetate-lyase (forming acetate from the pro-S carboxymethyl group of citrate), EC 4.1.3.6
   citrate <=> acetate + oxaloacetate  (intracellular)
   Genes: EAMY_1163

99. MNXR62394_i, EC 1.2.5.1
   H2O + pyruvate + L-glutamine residue <=> CO(2) + an ubiquinol + acetate  (intracellular)
   Genes: MetaCyc_GCM3_1372_MONOMER

100. MNXR64189_i, EC 1.3.5.1
   succinate(2-) + L-glutamine residue <=> an ubiquinol + fumarate(2-)  (intracellular)
   Genes: MetaCyc_GCM3_1213_MONOMER or MetaCyc_GCM3_1215_MONOMER or MetaCyc_GCM3_1216_MONOMER

101. MNXR62587_i, EC 1.10.3.10, 1.10.3.11
   5 H(+) + 2 H2O + 2 L-glutamine residue <=> 5 H(+) + 2 an ubiquinol + dioxygen  (intracellular)
   Genes: MetaCyc_GCM3_1137_MONOMER

102. MNXR63906_i, EC 1.10.3.-
   4 H(+) + 2 H2O + 2 L-glutamine residue <=> 4 H(+) + 2 an ubiquinol + dioxygen  (intracellular)
   Genes: MetaCyc_GCM3_1137_MONOMER

103. MNXR61961_i, EC 1.1.5.2
   beta-D-glucose + L-glutamine residue <=> an ubiquinol + D-glucono-1,5-lactone  (intracellular)
   Genes: MetaCyc_GCM3_1125_MONOMER

104. MNXR63912_i, EC 1.6.5.3, 1.6.5.9
   H(+) + NADH(2-) + L-glutamine residue <=> an ubiquinol + NAD(+)  (intracellular)
   Genes: MetaCyc_GCM3_1545_MONOMER or MetaCyc_GCM3_2414_MONOMER or MetaCyc_GCM3_2415_MONOMER or MetaCyc_GCM3_2416_MONOMER or MetaCyc_GCM3_2417_MONOMER or MetaCyc_GCM3_2418_MONOMER or MetaCyc_GCM3_2419_MONOMER or MetaCyc_GCM3_2420_MONOMER or MetaCyc_GCM3_2421_MONOMER or MetaCyc_GCM3_2422_MONOMER or MetaCyc_GCM3_2423_MONOMER or MetaCyc_GCM3_2426_MONOMER or MetaCyc_GCM3_2427_MONOMER or MetaCyc_GCM3_2675_MONOMER

105. MNXR62045_i, EC 1.6.5.3
   5 H(+) + NADH(2-) + L-glutamine residue <=> 4 H(+) + an ubiquinol + NAD(+)  (intracellular)
   Genes: MetaCyc_GCM3_1545_MONOMER or MetaCyc_GCM3_1768_MONOMER or MetaCyc_GCM3_2414_MONOMER or MetaCyc_GCM3_2415_MONOMER or MetaCyc_GCM3_2416_MONOMER or MetaCyc_GCM3_2417_MONOMER or MetaCyc_GCM3_2418_MONOMER or MetaCyc_GCM3_2419_MONOMER or MetaCyc_GCM3_2420_MONOMER or MetaCyc_GCM3_2421_MONOMER or MetaCyc_GCM3_2422_MONOMER or MetaCyc_GCM3_2423_MONOMER or MetaCyc_GCM3_2426_MONOMER or MetaCyc_GCM3_2427_MONOMER or MetaCyc_GCM3_2675_MONOMER

106. MNXR62271_i, EC 1.1.5.5
   ethanol + L-glutamine residue <=> an ubiquinol + acetaldehyde  (intracellular)
   Genes: MetaCyc_GCM3_307_MONOMER or MetaCyc_GCM3_1096_MONOMER or MetaCyc_GCM3_1993_MONOMER or MetaCyc_GCM3_2250_MONOMER or MetaCyc_GCM3_2347_MONOMER or MetaCyc_GCM3_3700_MONOMER

107. MNXR61449_i, EC 1.10.2.2
   2 a reduced c-type cytochrome + L-glutamine residue <=> an ubiquinol + 2 ferricytochrome c  (intracellular)

108. MNXR63907_i, EC 1.10.3.10
   8 H(+) + 2 H2O + 2 L-glutamine residue <=> 8 H(+) + 2 an ubiquinol + dioxygen  (intracellular)
   Genes: MetaCyc_GCM3_1015_MONOMER or MetaCyc_GCM3_1016_MONOMER or MetaCyc_GCM3_1018_MONOMER

109. MNXR63900_i, EC 1.1.5.3
   L-glutamine residue + sn-glycerol 3-phosphate(2-) <=> an ubiquinol + glycerone phosphate  (intracellular)
   Genes: MetaCyc_GCM3_104_MONOMER or MetaCyc_GCM3_3530_MONOMER

110. MNXR63948_i, EC 1.3.5.2, 1.3.99.11
   (S)-dihydroorotate + L-glutamine residue <=> an ubiquinol + orotate  (intracellular)
   Genes: MetaCyc_GCM3_1425_MONOMER

111. MNXR63984_i
   H(+) + an ubiquinol + (S)-1-pyrroline-5-carboxylate <=> L-proline + L-glutamine residue  (intracellular)
   Genes: MetaCyc_GCM3_2183_MONOMER

112. MNXR36926_i, EC 3.4.13.9
   L-proline + an L-amino acid <=> a dipeptide with proline at carboxy terminal + H2O  (intracellular)
   Genes: MetaCyc_GCM3_236_MONOMER

113. MNXR20684_i
   H(+) + 2 H2O + hydrogen peroxide + quinolinate(2-) + phosphate <=> dioxygen + L-aspartate(1-) + glycerone phosphate  (intracellular)
   Genes: MetaCyc_GCM3_1234_MONOMER

114. MNXR55084_i, EC 1.4.3.-, 1.4.3.16
   H(+) + succinate(2-) + Iminoaspartate <=> L-aspartate(1-) + fumarate(2-)  (intracellular)
   Genes: MetaCyc_GCM3_2690_MONOMER or MetaCyc_GCM3_2691_MONOMER

115. MNXR20784_i, EC 6.3.4.5
   H(+) + canavaninosuccinate + diphosphate(3-) + AMP <=> O-ureidohomoserine + ATP + L-aspartate(1-)  (intracellular)
   Genes: MetaCyc_GCM3_146_MONOMER

116. MNXR52112_i, EC 1.3.5.4
   succinate(2-) + a menaquinone <=> a menaquinol + fumarate(2-)  (intracellular)
   Genes: MetaCyc_GCM3_1616_MONOMER

117. MNXR52452_i, EC 1.1.5.4
   a menaquinol + oxaloacetate <=> a menaquinone + (S)-malate  (intracellular)

118. MNXR63934_i, EC 1.3.5.3
   protoporphyrinogen(2-) + 3 a menaquinone <=> 3 a menaquinol + Protoporphyrin  (intracellular)
   Genes: MetaCyc_GCM3_239_MONOMER

119. MNXR37177_i, EC 1.1.5.4
   a quinone + (S)-malate <=> a quinol + oxaloacetate  (intracellular)
   Genes: MetaCyc_GCM3_118_MONOMER or MetaCyc_GCM3_324_MONOMER or MetaCyc_GCM3_1832_MONOMER or MetaCyc_GCM3_2644_MONOMER

120. MNXR64180_i, EC 1.1.5.8
   a quinone + shikimate <=> a quinol + 3-Dehydroshikimate  (intracellular)
   Genes: MetaCyc_GCM3_2630_MONOMER

121. quinate:quinone 3-oxidoreductase, EC 1.1.5.8
   a quinone + (-)-quinate <=> a quinol + (-)-3-dehydroquinate  (intracellular)
   Genes: MetaCyc_GCM3_2630_MONOMER

122. MNXR6776_i, EC 4.1.1.31
   oxaloacetate + phosphate <=> bicarbonate + phosphoenolpyruvate  (intracellular)
   Genes: MetaCyc_GCM3_143_MONOMER

123. R07641, EC 6.3.4.16, 6.3.5.5
   2 H(+) + carbamoyl phosphate(2-) + 2 ADP + phosphate <=> NH4(+) + 2 ATP + bicarbonate  (intracellular)
   Genes: MetaCyc_GCM3_2994_MONOMER or MetaCyc_GCM3_2995_MONOMER or MetaCyc_GCM3_3263_MONOMER

124. MNXR20175_i, EC 6.3.4.14
   H(+) + a carboxylated-biotinylated [BCCP dimer] + ADP + phosphate <=> ATP + bicarbonate + a biotinylated [BCCP dimer]  (intracellular)
   Genes: MetaCyc_GCM3_302_MONOMER

125. MNXR61460_i, EC 1.2.1.27
   H(+) + NADH(2-) + bicarbonate + propanoyl-CoA <=> CoA + H2O + 2-methyl-3-oxopropanoate + NAD(+)  (intracellular)
   Genes: MetaCyc_GCM3_3582_MONOMER

126. MNXR3068_i, EC 1.1.1.286, 1.1.1.41
   D-threo-isocitrate(3-) + NAD(+) <=> NADH(2-) + CO(2) + 2-oxoglutarate  (intracellular)
   Genes: MetaCyc_GCM3_1591_MONOMER

127. MNXR61625_i
   CoA + 2-oxoglutarate + NAD(+) <=> NADH(2-) + CO(2) + succinyl-CoA  (intracellular)
   Genes: MetaCyc_GCM3_1217_MONOMER

128. MNXR63343_i, EC 2.3.1.109
   H(+) + N(2)-succinyl-L-ornithinate(1-) + CoA <=> L-ornithinium(1+) + succinyl-CoA  (intracellular)
   Genes: MetaCyc_GCM3_1683_MONOMER

129. MNXR61879_i, EC 2.3.1.109
   H(+) + CoA + N(2)-(3-carboxylatopropionyl)-L-arginine(1-) <=> L-argininium(1+) + succinyl-CoA  (intracellular)
   Genes: MetaCyc_GCM3_1683_MONOMER

130. MNXR64187_i, EC 6.2.1.5
   ADP + phosphate + succinyl-CoA <=> CoA + succinate(2-) + ATP  (intracellular)
   Genes: MetaCyc_GCM3_1219_MONOMER or MetaCyc_GCM3_1220_MONOMER

131. R02508, EC 2.5.1.48
   H(+) + succinate(2-) + cystathionine <=> L-cysteine zwitterion + O-succinyl-L-homoserinate(1-)  (intracellular)
   Genes: EAMY_0138

132. MNXR21031_i
   (5-hydroxyindol-3-yl)acetaldehyde + L-cysteine zwitterion <=> 5-hydroxyindole thiazolidine carboxylate + H2O  (intracellular)

133. MNXR20243_i, EC 2.5.1.-
   O-phosphonato-L-homoserine(2-) + L-cysteine zwitterion <=> L-cystathionine dizwitterion + phosphate  (intracellular)
   Genes: MetaCyc_GCM3_139_MONOMER

134. MNXR61980_i, EC 2.3.1.46
   CoA + O-succinyl-L-homoserinate(1-) <=> L-homoserine zwitterion + succinyl-CoA  (intracellular)
   Genes: MetaCyc_GCM3_3408_MONOMER

135. MNXR64188_i, EC 6.2.1.4
   H(+) + CoA + succinate(2-) + GTP <=> GDP(2-) + phosphate + succinyl-CoA  (intracellular)
   Genes: MetaCyc_GCM3_1219_MONOMER or MetaCyc_GCM3_1220_MONOMER

136. MNXR63852_i, EC 2.3.1.61
   H(+) + a [2-oxoglutarate dehydrogenase E2 protein] N6-dihydrolipoyl-L-lysine + succinyl-CoA <=> CoA + a [2-oxoglutarate dehydrogenase E2 protein] N6-S-succinyldihydrolipoyl-L-lysine  (intracellular)
   Genes: MetaCyc_GCM3_1217_MONOMER or MetaCyc_GCM3_1218_MONOMER

137. MNXR19607_i, EC 1.2.4.2
   2 H(+) + a [2-oxoglutarate dehydrogenase E2 protein] N6-lipoyl-L-lysine + 2-oxoglutarate <=> a [2-oxoglutarate dehydrogenase E2 protein] N6-S-succinyldihydrolipoyl-L-lysine + CO(2)  (intracellular)
   Genes: MetaCyc_GCM3_1217_MONOMER or MetaCyc_GCM3_2524_MONOMER

138. MNXR63219_i
   H(+) + a 2(R)-hydroperoxy fatty acid <=> CO(2) + H2O + fatty aldehyde  (intracellular)

139. MNXR64144_i, EC 1.2.1.-
   H2O + fatty aldehyde + NAD(+) <=> 2 H(+) + NADH(2-) + a 2,3,4-saturated fatty acid  (intracellular)
   Genes: MetaCyc_GCM3_1457_MONOMER

140. MNXR61858_i, EC 6.2.1.3
   diphosphate(3-) + AMP + a 2,3,4-saturated fatty acyl CoA <=> CoA + ATP + a 2,3,4-saturated fatty acid  (intracellular)
   Genes: MetaCyc_GCM3_2054_MONOMER or MetaCyc_GCM3_2891_MONOMER

141. MNXR64197_i, EC 3.1.2.2
   H2O + a 2,3,4-saturated fatty acyl CoA <=> H(+) + CoA + a 2,3,4-saturated fatty acid  (intracellular)

142. glycine:NAD+ oxidoreductase (deaminating), EC 1.4.1.1, 1.4.1.10
   H2O + glycine + NAD(+) <=> H(+) + NADH(2-) + NH4(+) + glyoxylate  (intracellular)
   Genes: MetaCyc_GCM3_672_MONOMER or MetaCyc_GCM3_3188_MONOMER

143. MNXR22522_i
   2 H2O + acetyl-CoA(4-) <=> 5 H(+) + CoA + glyoxylate  (intracellular)

144. MNXR62931_i, EC 1.4.3.19
   H(+) + 2-iminoacetate + H2O <=> NH4(+) + glyoxylate  (intracellular)

145. sarcosine:oxygen oxidoreductase (deaminating), EC 1.4.3.19
   H2O + sarcosine + dioxygen <=> hydrogen peroxide + methylammonium + glyoxylate  (intracellular)
   Genes: MetaCyc_GCM3_3792_MONOMER

146. N-ethylglycine:oxygen oxidoreductase (deaminating), EC 1.4.3.19
   H2O + N-ethylglycine zwitterion + dioxygen <=> hydrogen peroxide + glyoxylate + ethylamine  (intracellular)
   Genes: MetaCyc_GCM3_3792_MONOMER

147. MNXR21397_i, EC 6.3.1.-
   H(+) + diphosphate(3-) + N-acetylmuramoyl-L-alanyl-D-isoglutaminyl-N-(β-D-asparaginyl)-L-lysyl-D-alanyl-D-alanine-diphosphoundecaprenyl-N-acetylglucosamine + AMP <=> N-acetylmuramoyl-L-alanyl-D-isoglutaminyl-N-(β-D-asparatyl)-L-lysyl-D-alanyl-D-alanine-diphosphoundecaprenyl-N-acetylglucosamine + NH4(+) + ATP  (intracellular)
   Genes: MetaCyc_GCM3_1188_MONOMER or MetaCyc_GCM3_3256_MONOMER

148. RXN-14033
   alpha-aminobutyric acid + H2O <=> 2-oxobutanoate + NH4(+) + 2 H(+)  (intracellular)
   Genes: MetaCyc_GCM3_2853_MONOMER or MetaCyc_GCM3_2862_MONOMER

149. MNXR49238_i, EC 1.4.5.-
   NH4(+) + pyruvate + an electron-transfer-related quinol <=> D-alanine zwitterion + H2O + an electron-transfer-related quinone  (intracellular)
   Genes: MetaCyc_GCM3_2042_MONOMER

150. MNXR49244_i, EC 1.1.5.-
   pyruvate + an electron-transfer-related quinol <=> an electron-transfer-related quinone + (R)-lactate  (intracellular)
   Genes: MetaCyc_GCM3_1288_MONOMER

151. MNXR49865_i, EC 1.1.5.3
   glycerone phosphate + an electron-transfer-related quinol <=> an electron-transfer-related quinone + sn-glycerol 3-phosphate(2-)  (intracellular)
   Genes: MetaCyc_GCM3_104_MONOMER

152. RXN-13805
   hexadecanedioyl-CoA: C37H60N7O19P3S + sn-glycerol 3-phosphate(2-) <=> CoA + 1-C16:0-DCA-2-LPA: C19H35O9P  (intracellular)
   Genes: MetaCyc_GCM3_3395_MONOMER